Terpenoid backbone biosynthesis in Lacticaseibacillus paracasei subsp. paracasei Lpp123
Subsystem of Lactobacillus paracasei subsp. paracasei Lpp123 (Tjmoutinho/Lactobacillus), a genome-scale metabolic model of Lacticaseibacillus paracasei subsp. paracasei Lpp123. It holds 7 reactions and 9 genes.
The model file names no subsystems; reactions are grouped by the subsystem or pathway that their identifiers have in BiGG, VMH, KEGG or MetaCyc, so a group may be only a fragment of its pathway.

reaction | equation | compartment | EC | gene rule | PMID
rxn01607_c: ATP:(R)-mevalonate 5-phosphotransferase | ATP + Mevalonic acid <-> ADP + H+ + 5-phosphomevalonate | cytosol | 2.7.1.36 | 1256201_._3_._peg_._2758 | -
rxn02322_c: ATP:(R)-5-phosphomevalonate phosphotransferase | ATP + H+ + 5-phosphomevalonate <-> ADP + 5-diphosphomevalonate | cytosol | 2.7.4.2 | 1256201_._3_._peg_._1094 | -
rxn00829_c: ATP:(R)-5-diphosphomevalonate carboxy-lyase (adding ATP; isopentenyl-diphosphate-forming) | ATP + 5-diphosphomevalonate -> ADP + Phosphate + CO2 + Isopentenyldiphosphate | cytosol | 4.1.1.33 | 1256201_._3_._peg_._654 | -
rxn01486_c: trans,trans-Farnesyl-diphosphate:isopentenyl-diphosphate farnesyltranstransferase | Isopentenyldiphosphate + Farnesyldiphosphate -> PPi + H+ + Geranylgeranyl diphosphate | cytosol | 2.5.1.29 | (1256201_._3_._peg_._249 or 1256201_._3_._peg_._951) or 1256201_._3_._peg_._248 | -
rxn00830_c: Isopentenyl-diphosphate delta3-delta2-isomerase | Isopentenyldiphosphate <-> DMAPP | cytosol | 5.3.3.2 | 1256201_._3_._peg_._982 | -
rxn09345_c: Undecaprenyl diphosphate synthase | 8 Isopentenyldiphosphate + Farnesyldiphosphate <-> 8 PPi + 8 H+ + Bactoprenyl diphosphate | cytosol | 2.5.1.31 | 1256201_._3_._peg_._118 | -
rxn01500_c: (R)-Mevalonate:NAD+ oxidoreductase (CoA-acetylating) | 2 NAD + CoA + Mevalonic acid <-> 2 NADH + 2 H+ + HMG-CoA | cytosol | 1.1.1.88 | 1256201_._3_._peg_._1778 | -